phytol degradation in Ectocarpus
Subsystem of 16bestgem Ectocarpus sp6 SP, a genome-scale metabolic model of Ectocarpus. It holds 4 reactions and 42 genes.

- phytol + NAD+ → phytenal + NADH + H+ in the cytosol. phytol dehydrogenase, encoded by (Ecto_sp6_S_contig13_2835_1) or (Ecto_sp6_S_contig83_17520_1 and Ecto_sp6_S_contig309_9354_1) or (Ecto_sp6_S_contig5_13183_1) or (Ecto_sp6_S_contig8_17237_1) or (Ecto_sp6_S_contig8_17236_1) or (Ecto_sp6_S_contig8_17236_1 and Ecto_sp6_S_contig8_17237_1) or (Ecto_sp6_S_contig24_7471_1).
- phytenal + NAD+ + H2O → phytenate + NADH + 2 H+ in the cytosol. RXN66-479, encoded by (Ecto_sp6_S_contig49_12975_1) or (Ecto_sp6_S_contig105_1004_1) or (Ecto_sp6_S_contig17_4811_1) or (Ecto_sp6_S_contig42_12065_1) or (Ecto_sp6_S_contig266_8085_1 and Ecto_sp6_S_contig22_6825_1) or (Ecto_sp6_S_contig119_1905_1) or (Ecto_sp6_S_contig17_4811_1 and Ecto_sp6_S_contig119_1905_1) or (Ecto_sp6_S_contig41_11987_1 and Ecto_sp6_S_contig41_11986_1) or (Ecto_sp6_S_contig305_9334_1 and Ecto_sp6_S_contig2_6023_1) or (Ecto_sp6_S_contig68_15735_1) or (Ecto_sp6_S_contig34_10106_1) or (Ecto_sp6_S_contig31_9420_1).
- phytenate + ATP + coenzyme A → phytenoyl-CoA + AMP + diphosphate in the cytosol. phytenoyl-CoA synthetase, encoded by (Ecto_sp6_S_contig7_16180_1) or (Ecto_sp6_S_contig5_13265_1) or (Ecto_sp6_S_contig22_6790_1) or (Ecto_sp6_S_contig49_12998_1) or (Ecto_sp6_S_contig19_5563_1) or (Ecto_sp6_S_contig5_13268_1) or (Ecto_sp6_S_contig35_10490_1) or (Ecto_sp6_S_contig5_13269_1) or (Ecto_sp6_S_contig46_12697_1) or (Ecto_sp6_S_contig5_13268_1 and Ecto_sp6_S_contig5_13265_1 and Ecto_sp6_S_contig5_13269_1) or (Ecto_sp6_S_contig5_13265_1 and Ecto_sp6_S_contig5_13269_1) or (Ecto_sp6_S_contig27_8135_1) or (Ecto_sp6_S_contig128_2542_1) or (Ecto_sp6_S_contig29_8551_1).
- phytenoyl-CoA + NADPH + H+ → phytanoyl-CoA + NADP+ in the cytosol. RXN66-482, encoded by (Ecto_sp6_S_contig21_6532_1) or (Ecto_sp6_S_contig51_13622_1) or (Ecto_sp6_S_contig87_17828_1) or (Ecto_sp6_S_contig31_9438_1) or (Ecto_sp6_S_contig57_14313_1) or (Ecto_sp6_S_contig32_9662_1) or (Ecto_sp6_S_contig22_6817_1) or (Ecto_sp6_S_contig27_8121_1 and Ecto_sp6_S_contig17_4814_1).

Genes: Ecto_sp6_S_contig13_2835_1, Ecto_sp6_S_contig83_17520_1, Ecto_sp6_S_contig309_9354_1, Ecto_sp6_S_contig5_13183_1, Ecto_sp6_S_contig8_17237_1, Ecto_sp6_S_contig8_17236_1, Ecto_sp6_S_contig24_7471_1, Ecto_sp6_S_contig49_12975_1, Ecto_sp6_S_contig105_1004_1, Ecto_sp6_S_contig17_4811_1, Ecto_sp6_S_contig42_12065_1, Ecto_sp6_S_contig266_8085_1, Ecto_sp6_S_contig22_6825_1, Ecto_sp6_S_contig119_1905_1, Ecto_sp6_S_contig41_11987_1, Ecto_sp6_S_contig41_11986_1, Ecto_sp6_S_contig305_9334_1, Ecto_sp6_S_contig2_6023_1, Ecto_sp6_S_contig68_15735_1, Ecto_sp6_S_contig34_10106_1, Ecto_sp6_S_contig31_9420_1, Ecto_sp6_S_contig7_16180_1, Ecto_sp6_S_contig5_13265_1, Ecto_sp6_S_contig22_6790_1, Ecto_sp6_S_contig49_12998_1, Ecto_sp6_S_contig19_5563_1, Ecto_sp6_S_contig5_13268_1, Ecto_sp6_S_contig35_10490_1, Ecto_sp6_S_contig5_13269_1, Ecto_sp6_S_contig46_12697_1, Ecto_sp6_S_contig27_8135_1, Ecto_sp6_S_contig128_2542_1, Ecto_sp6_S_contig29_8551_1, Ecto_sp6_S_contig21_6532_1, Ecto_sp6_S_contig51_13622_1, Ecto_sp6_S_contig87_17828_1, Ecto_sp6_S_contig31_9438_1, Ecto_sp6_S_contig57_14313_1, Ecto_sp6_S_contig32_9662_1, Ecto_sp6_S_contig22_6817_1, Ecto_sp6_S_contig27_8121_1, Ecto_sp6_S_contig17_4814_1